One subsystem of mergedModel (LewisLabUCSD/celegans_reconciliation), a genome-scale metabolic model of Caenorhabditis elegans: 8 reactions and 8 genes.

- Ubiquinone-9 + Electron transfer flavoprotein reduced -> ubiquinol-9 + Electron transfer flavoprotein oxidized in the mitochondrion. Electron-transferring-flavoprotein dehydrogenase, encoded by let-721. Synonyms: ETF dehydrogenase, ETF-ubiquinone oxidoreductase, ETF-QO, Electron transfer flavoprotein-ubiquinone oxidoreductase
proteins: C05D11.12
citations:
- CO2 + H2O <-> Bicarbonate + H+ in the mitochondrion. RXN0 5224 m, encoded by bca-1. Synonyms: none
proteins: T13C5.5
citations:
- CO2 + H2O <-> Bicarbonate + H+ in the nucleus. RXN0 5224 n, encoded by (cah-3) or (mtp-18) or (cah-6). Synonyms: none
proteins: K05G3.3, T13C5.8, T28F2.3
citations:
- CO2 + H2O <-> Bicarbonate + H+ in the cytosol. RXN0 5224 c, encoded by (cah-4) or (cah-3) or (mtp-18) or (cah-6). Synonyms: none
proteins: R01E6.3, K05G3.3, T13C5.8, T28F2.3
citations:
- NADH + oxidized electron-transfer flavoprotein -> NAD+ + reduced electron-transfer flavoprotein in the cytosol. ETFCLOS RXN c, encoded by etfb-1 and etfa-1. Synonyms: none
proteins: F23C8.5, F27D4.1
citations:
- carbonic acid <-> CO2 + H2O in the cytosol. carbonic anhydrase, encoded by (cah-4) or (cah-3) or (mtp-18) or (cah-6). Synonyms: carbonate dehydratase, carbonic dehydratase
proteins: R01E6.3, K05G3.3, T13C5.8, T28F2.3
citations:
- carbonic acid <-> CO2 + H2O in the nucleus. carbonic anhydrase, encoded by (cah-3) or (mtp-18) or (cah-6). Synonyms: carbonate dehydratase, carbonic dehydratase
proteins: K05G3.3, T13C5.8, T28F2.3
citations:
- carbonic acid <-> CO2 + H2O in the mitochondrion. carbonic anhydrase, encoded by bca-1. Synonyms: carbonate dehydratase, carbonic dehydratase
proteins: T13C5.5
citations:

Subsystem: miscellaneous